blankName (saracardoso/Metabolic_Models): Oxidative phosphorylation
Organism: Homo sapiens
10 reactions and 100 genes.

1. MAR03975, EC 3.6.1.1
   H2O + PPi => H+ + 2 Pi  (endoplasmic reticulum)
   Genes: LHPP or PPA2 or PRUNE1 or PPA1
   Evidence: PMID 10542310, 16300924

2. MAR03977, EC 3.6.1.1
   H2O + PPi => H+ + 2 Pi  (cytosol)
   Genes: LHPP or PPA2 or PRUNE1 or PPA1
   Evidence: PMID 10542310, 16300924

3. MAR03979, EC 3.6.1.1
   H2O + PPi => H+ + 2 Pi  (peroxisome)
   Genes: LHPP or PPA2 or PRUNE1 or PPA1
   Evidence: PMID 10542310, 16300924

4. MAR06911, EC 1.5.5.1
   FADH2 + ubiquinone <=> FAD + ubiquinol  (mitochondria)
   Genes: ETFB or ETFA or SDHC or ETFDH

5. MAR06912, EC 3.6.1.1
   H2O + PPi => H+ + 2 Pi  (mitochondria)
   Genes: LHPP or PPA2 or PRUNE1 or PPA1
   Evidence: PMID 10542310, 16300924

6. MAR06916, EC 3.6.1.3, 3.6.1.5, 3.6.3.1, 3.6.3.10, 3.6.3.14, 3.6.3.8, 3.6.3.9, 3.6.4.3, 3.6.4.4, 3.6.4.6, 3.6.4.12, 3.6.4.13
   ADP [mitochondria] + Pi [mitochondria] + 3 H+ [inner mitochondria] => ATP [mitochondria] + 2 H+ [mitochondria] + H2O [mitochondria]
   Genes: ATP5F1D and ATP5F1B and ATP5PB and ATP5F1E and ATP5MC2 and ATP5F1A and ATP5MC3 and ATP5PF and ATP5MJ and ATP5MC1 and ATP5F1C and ATP5MG and ATP5PD and ATP5ME and ATP5MK and MT-ATP6 and MT-ATP8 and ATP5MF and ATP5PO
   Evidence: PMID 2687158

7. MAR06921, EC 1.6.5.3
   5 H+ [mitochondria] + NADH [mitochondria] + ubiquinone [mitochondria] => NAD+ [mitochondria] + ubiquinol [mitochondria] + 4 H+ [inner mitochondria]
   Genes: NDUFAB1 and NDUFS1 and NDUFB4 and NDUFB2 and NDUFB7 and NDUFC1 and NDUFS8 and NDUFS7 and NDUFB3 and NDUFA8 and NDUFA1 and NDUFA5 and NDUFA10 and NDUFA2 and NDUFB5 and NDUFA9 and NDUFB10 and NDUFS6 and NDUFB11 and NDUFB9 and NDUFC2 and NDUFS2 and NDUFV3 and NDUFS4 and NDUFB6 and NDUFB8 and NDUFV1 and NDUFS5 and NDUFA3 and NDUFA11 and NDUFV2 and NDUFB1 and NDUFA12 and NDUFA6 and NDUFA13 and COXFA4 and MT-ND6 and MT-ND2 and MT-ND5 and MT-ND3 and MT-ND4 and MT-ND1 and MT-ND4L and NDUFS3
   Evidence: PMID 8443209

8. MAR06914, EC 1.9.3.1
   4 ferrocytochrome C [mitochondria] + 8 H+ [mitochondria] + O2 [mitochondria] => 4 ferricytochrome C [mitochondria] + 2 H2O [mitochondria] + 4 H+ [inner mitochondria]
   Genes: COX6A1 and COX7A2 and COX6B1 and COX7C and COX4I2 and COX4I1 and COX7B and COX5B and COX6A2 and COX6B2 and COX7A1 and COX6C and COX7B2 and COX8A and COX5A and COX8C and MT-CO2 and MT-CO1 and MT-CO3
   Evidence: PMID 3030416 Closed in the default model.

9. MAR06918, EC 1.10.2.2
   2 ferricytochrome C [mitochondria] + 2 H+ [mitochondria] + ubiquinol [mitochondria] => 2 ferrocytochrome C [mitochondria] + ubiquinone [mitochondria] + 4 H+ [inner mitochondria]
   Genes: UQCRC1 and UQCR11 and UQCRC2 and UQCRB and UQCRQ and UQCRFS1 and UQCRH and CYC1 and UQCR10 and MT-CYB
   Evidence: PMID 459885

10. CYOOm3i (MAR13081)
   4 ferrocytochrome C [mitochondria] + 7.92 H+ [mitochondria] + O2 [mitochondria] => 4 ferricytochrome C [mitochondria] + 1.96 H2O [mitochondria] + 0.02 O2- [mitochondria] + 4 H+ [inner mitochondria]
   Genes: COX6A1 and COX7A2 and COX6B1 and COX7C and COX4I2 and COX4I1 and COX7B and COX5B and COX6A2 and COX6B2 and COX7A1 and COX6C and COX7B2 and COX8A and COX5A and COX8C and MT-CO2 and MT-CO1 and MT-CO3